Fatty acid biosynthesis in Klebsiella aerogenes
Subsystem of Enterobacter aerogenes (ChildrenGutMicrobialGEMs), a genome-scale metabolic model of Klebsiella aerogenes. It holds 31 reactions.

1. (3R)-3-Hydroxybutanoyl-[acyl-carrier-protein] hydro-lyase, EC 2.3.1.85
   D-3-Hydroxyhexanoyl-[acp] <-> H2O + (2E)-Hexenoyl-[acp]  (cyrosol)

2. Hexanoyl-[acyl-carrier protein]:malonyl-CoA, EC 1.3.1.9
   H+ + NADH + (2E)-Hexenoyl-[acp] -> NAD + Hexanoyl-ACP  (cyrosol)

3. hexanoyl-[acyl-carrier protein]:malonyl-[acyl-carrier-protein], EC 2.3.1.179
   H+ + Malonyl-acyl-carrierprotein- + Hexanoyl-ACP -> CO2 + ACP + 3-oxooctanoyl-acp  (cyrosol)

4. (3R)-3-Hydroxyoctanoyl-[acyl-carrier-protein]:NADP+ oxidoreductase, EC 1.1.1.100
   NADP + (R)-3-Hydroxyoctanoyl-[acyl-carrier protein] <-> H+ + NADPH + 3-oxooctanoyl-acp  (cyrosol)

5. malonyl-ACP:[acyl-carrier-protein] transferase, EC 2.3.1.0
   ACP + Malonyl-CoA <-> CoA + Malonyl-acyl-carrierprotein-  (cyrosol)

6. butyryl-[acyl-carrier protein]:malonyl-[acyl-carrier-protein], EC 2.3.1.179
   H+ + Malonyl-acyl-carrierprotein- + Butyryl-ACP -> CO2 + ACP + 3-Oxohexanoyl-[acp]  (cyrosol)

7. (3R)-3-Hydroxyhexanoyl-[acyl-carrier-protein]:NADP+ oxidoreductase, EC 1.1.1.100
   NADP + D-3-Hydroxyhexanoyl-[acp] <-> H+ + NADPH + 3-Oxohexanoyl-[acp]  (cyrosol)

8. acetyl-CoA:[acyl-carrier-protein] S-acetyltransferase, EC 2.3.1.179
   Acetyl-CoA + ACP <-> CoA + Acetyl-ACP  (cyrosol)

9. Acyl-[acyl-carrier-protein]:malonyl-[acyl-carrier-protein], EC 2.3.1.179
   H+ + Malonyl-acyl-carrierprotein- + Acetyl-ACP -> CO2 + ACP + Acetoacetyl-ACP  (cyrosol)

10. (3R)-3-Hydroxybutanoyl-[acyl-carrier protein]:NADP+ oxidoreductase, EC 1.1.1.100
   NADP + (R)-3-Hydroxybutanoyl-[acyl-carrier protein] <-> H+ + NADPH + Acetoacetyl-ACP  (cyrosol)

11. dodecanoyl-[acyl-carrier-protein]:malonyl-[acyl-carrier-protein], EC 2.3.1.179
   H+ + Malonyl-acyl-carrierprotein- + Dodecanoyl-ACP -> CO2 + ACP + 3-oxotetradecanoyl-acp  (cyrosol)

12. (3R)-3-Hydroxytetradecanoyl-[acyl-carrier-protein]:NADP+, EC 1.1.1.100
   HMA + NADP <-> H+ + NADPH + 3-oxotetradecanoyl-acp  (cyrosol)

13. Decanoyl-[acyl-carrier protein]:malonyl-[acyl-carrier-protein], EC 2.3.1.179
   H+ + Malonyl-acyl-carrierprotein- + Decanoyl-ACP -> CO2 + ACP + 3-oxododecanoyl-acp  (cyrosol)

14. (3R)-3-Hydroxydodecanoyl-[acyl-carrier-protein]:NADP+ oxidoreductase, EC 1.1.1.100
   NADP + D-3-Hydroxydodecanoyl-[acp] <-> H+ + NADPH + 3-oxododecanoyl-acp  (cyrosol)

15. Tetradecanoyl-[acyl-carrier protein]:malonyl-[acyl-carrier-protein], EC 2.3.1.179
   H+ + Malonyl-acyl-carrierprotein- + Myristoyl-ACP -> CO2 + ACP + 3-oxohexadecanoyl-acp  (cyrosol)

16. (3R)-3-Hydroxypalmitoyl-[acyl-carrier-protein]:NADP+ oxidoreductase, EC 1.1.1.100
   NADP + R-3-hydroxypalmitoyl-acyl-carrierprotein- <-> H+ + NADPH + 3-oxohexadecanoyl-acp  (cyrosol)

17. Octanoyl-[acyl-carrier protein]:malonyl-[acyl-carrier-protein], EC 2.3.1.179
   H+ + Malonyl-acyl-carrierprotein- + Octanoyl-ACP -> CO2 + ACP + 3-oxodecanoyl-acp  (cyrosol)

18. (3R)-3-Hydroxydecanoyl-[acyl-carrier-protein]:NADP+ oxidoreductase, EC 1.1.1.100
   NADP + (R)-3-Hydroxydecanoyl-[acyl-carrier protein] <-> H+ + NADPH + 3-oxodecanoyl-acp  (cyrosol)

19. (3R)-3-Hydroxypalmitoyl-[acyl-carrier-protein] hydro-lyase, EC 2.3.1.85
   HMA <-> H2O + (2E)-Tetradecenoyl-[acp]  (cyrosol)

20. Tetradecanoyl-[acyl-carrier protein]:malonyl-CoA, EC 1.3.1.9
   H+ + NADH + (2E)-Tetradecenoyl-[acp] -> NAD + Myristoyl-ACP  (cyrosol)

21. (3R)-3-Hydroxybutanoyl-[acyl-carrier-protein] hydro-lyase, EC 2.3.1.85
   (R)-3-Hydroxyoctanoyl-[acyl-carrier protein] <-> H2O + (2E)-Octenoyl-[acp]  (cyrosol)

22. Octanoyl-[acyl-carrier protein]:malonyl-CoA, EC 1.3.1.9
   H+ + NADH + (2E)-Octenoyl-[acp] -> NAD + Octanoyl-ACP  (cyrosol)

23. (3R)-3-Hydroxybutanoyl-[acyl-carrier-protein] hydro-lyase, EC 4.2.1.58
   (R)-3-Hydroxybutanoyl-[acyl-carrier protein] <-> H2O + But-2-enoyl-[acyl-carrier protein]  (cyrosol)

24. Butyryl-[acyl-carrier protein]:malonyl-CoA, EC 1.3.1.9
   H+ + NADH + But-2-enoyl-[acyl-carrier protein] -> NAD + Butyryl-ACP  (cyrosol)

25. (3R)-3-Hydroxybutanoyl-[acyl-carrier-protein] hydro-lyase, EC 2.3.1.85
   (R)-3-Hydroxydecanoyl-[acyl-carrier protein] <-> H2O + (2E)-Decenoyl-[acp]  (cyrosol)

26. Decanoyl-[acyl-carrier protein]:malonyl-CoA, EC 1.3.1.9
   H+ + NADH + (2E)-Decenoyl-[acp] -> NAD + Decanoyl-ACP  (cyrosol)

27. Palmitate:CoA ligase (AMP-forming), EC 6.2.1.3
   H+ + ATP + CoA + Palmitate -> PPi + AMP + Palmitoyl-CoA  (cyrosol)

28. (3R)-3-Hydroxypalmitoyl-[acyl-carrier-protein] hydro-lyase, EC 2.3.1.85
   R-3-hydroxypalmitoyl-acyl-carrierprotein- <-> H2O + (2E)-Hexadecenoyl-[acp]  (cyrosol)

29. Hexadecanoyl-[acyl-carrier protein]:malonyl-CoA, EC 1.3.1.9
   H+ + NADH + (2E)-Hexadecenoyl-[acp] -> NAD + hexadecanoyl-acp  (cyrosol)

30. (3R)-3-Hydroxybutanoyl-[acyl-carrier-protein] hydro-lyase, EC 2.3.1.85
   D-3-Hydroxydodecanoyl-[acp] <-> H2O + (2E)-Dodecenoyl-[acp]  (cyrosol)

31. Dodecanoyl-[acyl-carrier protein]:malonyl-CoA, EC 1.3.1.9
   H+ + NADH + (2E)-Dodecenoyl-[acp] -> NAD + Dodecanoyl-ACP  (cyrosol)